De Novo Triacylglycerol Biosynthesis TG(a-25:0/a-25:0/i-16:0) (SMP0039250, PW040154)

Organism: Homo sapiens
Category: Metabolic

Description
A triglyceride (TG, triacylglycerol, TAG, or triacylglyceride) is an ester derived from glycerol and three fatty acids. Triglycerides are the main constituents of body fat in humans and other animals, as well as vegetable fat. They are also present in the blood to enable the bidirectional transference of adipose fat and blood glucose from the liver, and are a major component of human skin oils. (Wikipedia) De novo biosynthesis of triglycerides is also known as the phosphatidic acid pathway, and it is mainly associated with the liver and adipose tissue. All membrane-localized enzymes are coloured dark green in the image. First, dihydroxyacetone phosphate (or glycerone phosphate) from glycolysis is used by the cytosolic enzyme glycerol-3-phosphate dehydrogenase [NAD(+)] to synthesize sn-glycerol 3-phosphate. Second, the mitochondrial outer membrane enzyme glycerol-3-phosphate acyltransferase esterifies an acyl-group to the sn-1 position of sn-glycerol 3-phosphate to form 1-acyl-sn-glycerol 3-phosphate (lysophosphatidic acid or LPA). The next three steps are localized to the endoplasmic reticulum membrane. The enzyme 1-acyl-sn-glycerol-3-phosphate acyltransferase converts LPA into phosphatidic acid (1,2-diacyl-sn-glycerol 3-phosphate) by esterifying an acyl-group to the sn-2 position of the glycerol backbone. Next, magnesium-dependent phosphatidate phosphatase catalyzes the conversion of phosphatidic acid into diacylglycerol. Last, the enzyme diacylglycerol O-acyltransferase synthesizes triacylglycerol from diacylglycerol and a fatty acyl-CoA.

Proteins
Glycerol-3-phosphate acyltransferase 1, mitochondrial (GPAM, Q9HCL2); Glycerol-3-phosphate dehydrogenase [NAD(+)], cytoplasmic (GPD1, P21695); 1-acyl-sn-glycerol-3-phosphate acyltransferase alpha (AGPAT1, Q99943); Diacylglycerol O-acyltransferase 1 (DGAT1, O75907); Phosphatidate phosphatase LPIN1 (LPIN1, Q14693)

Metabolites
Anteisopentacosanoyl-CoA; Coenzyme A; DG(a-25:0/a-25:0/0:0); Dihydroxyacetone phosphate; Glycerol 3-phosphate; Hydrogen Ion; Isohexadecanoyl-CoA; LPA(a-25:0/0:0); NAD; NADH; PA(a-25:0/a-25:0); Phosphate; TG(a-25:0/a-25:0/i-16:0); Water

Reactions and transport
1. NADH + Dihydroxyacetone phosphate + Hydrogen Ion => NAD + Glycerol 3-phosphate; enzyme: Glycerol-3-phosphate dehydrogenase [NAD(+)], cytoplasmic (GPD1)
2. Anteisopentacosanoyl-CoA + Glycerol 3-phosphate => Coenzyme A + LPA(a-25:0/0:0); enzyme: Glycerol-3-phosphate acyltransferase 1, mitochondrial (GPAM)
3. LPA(a-25:0/0:0) + Anteisopentacosanoyl-CoA => Coenzyme A + PA(a-25:0/a-25:0); enzyme: 1-acyl-sn-glycerol-3-phosphate acyltransferase alpha (AGPAT1)
4. Water + PA(a-25:0/a-25:0) => DG(a-25:0/a-25:0/0:0) + Phosphate; enzyme: Phosphatidate phosphatase LPIN1 (LPIN1)
5. DG(a-25:0/a-25:0/0:0) + Isohexadecanoyl-CoA => Coenzyme A + TG(a-25:0/a-25:0/i-16:0); enzyme: Diacylglycerol O-acyltransferase 1 (DGAT1)

Linked pathways
Glycolysis via Dihydroxyacetone phosphate

References
PMID 18238778, PMID 21873652, PMID 16214399, PMID 8944226, PMID 24549054, PMID 7772607, PMID 14702039, PMID 17974005